AGORA2 Enterococcus faecium TX0133C: Purine catabolism
Organism: Enterococcus faecium TX0133C
15 reactions and 19 genes.

reaction | equation | compartment | EC | gene rule | PMID
5AIZCDC: 5aizc decarboxylase | 5-amino-1-(5-phospho-D-ribosyl)imidazole-4-carboxylate + H+ → 5-amino-1-(5-phospho-D-ribosyl)imidazole + CO2 | cytosol | 4.1.1.21 | (HMPREF9527_RS01410 and HMPREF9527_RS01415) or HMPREF9527_RS01410 or HMPREF9527_RS01415 or (WP_002301604.1 or WP_021414994.1) | -
5HISAH: 5-Hydroxyisourate amidohydrolase | 5-Hydroxyisourate + H2O ⇌ 5-Hydroxy-2-oxo-4-ureido-2,5-dihydro-1H-imidazole-5-carboxylate + H+ | cytosol | - | HMPREF9527_RS04105 or E6A31_RS06350 [WP_002288875.1] or E6A31_RS04705 [WP_002288305.1] | -
ADA: Adenosine Deaminase | Adenosine + H2O + H+ → Inosine + Ammonium | cytosol | 3.5.4.4 | E6A31_RS07725 [WP_002300943.1] | -
PUNP5: Purine-Nucleoside Phosphorylase (Inosine) | Inosine + phosphate ⇌ Hypoxanthine + alpha-D-Ribose 1-phosphate | cytosol | 2.4.2.1, 2.4.2.15 | (HMPREF9527_RS09105 or HMPREF9527_RS09110) or (deoD [WP_002289197.1] or E6A31_RS00285 [WP_002289198.1]) | -
PUNP6: Purine-Nucleoside Phosphorylase (Deoxyinosine) | Deoxyinosine + phosphate ⇌ 2-Deoxy-D-ribose 1-phosphate + Hypoxanthine | cytosol | 2.4.2.1, 2.4.2.4 | (HMPREF9527_RS09110 or HMPREF9527_RS09105) or (deoD [WP_002289197.1] or E6A31_RS00285 [WP_002289198.1]) | -
PUNP2: Purine-Nucleoside Phosphorylase (Deoxyadenosine) | 2-deoxyadenosine + phosphate ⇌ 2-Deoxy-D-ribose 1-phosphate + Adenine | cytosol | 2.4.2.1 | (HMPREF9527_RS09105 or HMPREF9527_RS09110) or (deoD [WP_002289197.1] or E6A31_RS00285 [WP_002289198.1]) | -
PUNP4: Purine-Nucleoside Phosphorylase (Deoxyguanosine) | Deoxyguanosine + phosphate ⇌ 2-Deoxy-D-ribose 1-phosphate + Guanine | cytosol | 2.4.2.1, 2.4.2.4 | (HMPREF9527_RS09110 or HMPREF9527_RS09105) or (deoD [WP_002289197.1] or E6A31_RS00285 [WP_002289198.1]) | -
GUAD: Guanine Deaminase | Guanine + H2O + H+ → Ammonium + Xanthine | cytosol | 3.5.4.3 | E6A31_RS07725 [WP_002300943.1] | -
XNTHNH: Xanthine hydrolysis | H2O + Xanthine ⇌ 5-Ureido-4-imidazole carboxylate + H+ | cytosol | - | HMPREF9527_RS13980 | -
XPPT: xanthine phosphoribosyltransferase | 5-Phospho-alpha-D-ribose 1-diphosphate + Xanthine → Diphosphate + Xanthosine 5-phosphate | cytosol | 2.4.2.22, 2.4.2.8 | HMPREF9527_RS10010 or (HMPREF9527_RS01425 or E6A31_RS05590 [WP_002295469.1]) | -
PUNP3: Purine-Nucleoside Phosphorylase (Guanosine) | Guanosine + phosphate ⇌ Guanine + alpha-D-Ribose 1-phosphate | cytosol | 2.4.2.1, 2.4.2.15 | (HMPREF9527_RS09105 or HMPREF9527_RS09110) or (deoD [WP_002289197.1] or E6A31_RS00285 [WP_002289198.1]) | -
PNSDOPRT: Purine nucleoside:orthophosphate ribosyltransferase | Nebularine + phosphate ⇌ Purine + alpha-D-Ribose 1-phosphate | cytosol | - | E6A31_RS00285 [WP_002289198.1] or deoD [WP_002289197.1] | -
URNRT: Urate-3-ribonucleoside:orthophosphate D-ribosyltransferase | phosphate + Urate-3-ribonucleoside ⇌ alpha-D-Ribose 1-phosphate + Urate | cytosol | - | HMPREF9527_RS09150 or E6A31_RS00245 [WP_002289207.1] | -
ADNUC: adenosine hydrolase | Adenosine + H2O → Adenine + D-ribose | cytosol | 3.2.2.8 | WP_002296444.1 | -
FGLYH: N-Formiminoglycine hydroxylase | N-Formimidoylglycine ⇌ 4-Imidazolone + H2O + H+ | cytosol | - | HMPREF9527_RS13980 | -

Genes: HMPREF9527_RS01410, HMPREF9527_RS01415, WP_002301604.1, WP_021414994.1, HMPREF9527_RS04105, E6A31_RS06350, E6A31_RS04705, E6A31_RS07725, WP_002296444.1, HMPREF9527_RS13980, E6A31_RS00285, deoD, HMPREF9527_RS09105, HMPREF9527_RS09110, HMPREF9527_RS09150, E6A31_RS00245, HMPREF9527_RS10010, HMPREF9527_RS01425, E6A31_RS05590